One subsystem of AGORA2 Staphylococcus aureus M0695, a genome-scale metabolic model of Staphylococcus aureus M0695, version 2.01: 187 reactions and 144 genes (part 1 of 2).

- 2-Oxobutanoate [extracellular space] + H+ [extracellular space] <-> 2-Oxobutanoate [cytosol] + H+ [cytosol]. 2-Oxobutanoate transport via proton symport, reversible, no gene assigned.
- Acetaldehyde [extracellular space] <-> Acetaldehyde [cytosol]. Acetaldehyde Reversible Transport, no gene assigned.
- N-acetyl-D-glucosamine [extracellular space] + Phosphoenolpyruvate [cytosol] -> N-acetyl-D-glucosamine 6-phosphate(2-) [cytosol] + Pyruvate [cytosol]. N-Acetyl-D-glucosamine transport via PEP:Pyr PTS (EC 2.7.1.69), encoded by unknown gene and B461_RS13035 and (B461_RS16170 or B461_RS05215) and (B461_RS05215 or B461_RS16170).
- N-acetylneuraminate [extracellular space] + ATP [cytosol] + H2O [cytosol] -> N-acetylneuraminate [cytosol] + ADP [cytosol] + H+ [cytosol] + phosphate [cytosol]. N-acetylneuraminic acid uptake via ABC transporter, no gene assigned.
- (R)-Acetoin [extracellular space] <-> (R)-Acetoin [cytosol]. R acetoin diffusion, no gene assigned.
- Acetate [extracellular space] <-> Acetate [cytosol]. acetate transporter, no gene assigned.
- Adenosine [extracellular space] + H+ [extracellular space] <-> Adenosine [cytosol] + H+ [cytosol]. Adenosine Transport Cnt3, encoded by B461_RS10585.
- 2-Oxoglutarate [extracellular space] + H+ [extracellular space] <-> 2-Oxoglutarate [cytosol] + H+ [cytosol]. 2-oxoglutarate reversible transport via symport, encoded by B461_RS09145.
- L-alanyl-L-aspartate [extracellular space] + ATP [cytosol] + H2O [cytosol] -> ADP [cytosol] + L-alanyl-L-aspartate [cytosol] + H+ [cytosol] + phosphate [cytosol]. L-alanyl-L-aspartate transport via ABC system, encoded by (B461_RS12590 or B461_RS12570) or (B461_RS12600 or B461_RS12560) or (B461_RS12565 or B461_RS12585) or B461_RS08040 or (B461_RS12580 or B461_RS05075 or B461_RS12575).
- L-alanyl-L-glutamine [extracellular space] + ATP [cytosol] + H2O [cytosol] -> ADP [cytosol] + L-alanyl-L-glutamine [cytosol] + H+ [cytosol] + phosphate [cytosol]. L-alanyl-L-glutamine transport via ABC system, encoded by (B461_RS12570 or B461_RS12590) or (B461_RS12600 or B461_RS12560) or (B461_RS12585 or B461_RS12565) or B461_RS08040 or (B461_RS05075 or B461_RS12575 or B461_RS12580).
- L-alanyl-L-glutamate [extracellular space] + ATP [cytosol] + H2O [cytosol] -> ADP [cytosol] + L-alanyl-L-glutamate [cytosol] + H+ [cytosol] + phosphate [cytosol]. L-alanyl-L-glutamate transport via ABC system, encoded by (B461_RS12570 or B461_RS12590) or (B461_RS12560 or B461_RS12600) or (B461_RS12585 or B461_RS12565) or B461_RS08040 or (B461_RS12580 or B461_RS05075 or B461_RS12575).
- L-alanylglycine [extracellular space] + ATP [cytosol] + H2O [cytosol] -> ADP [cytosol] + L-alanylglycine [cytosol] + H+ [cytosol] + phosphate [cytosol]. L-alanylglycine transport via ABC system, encoded by (B461_RS12590 or B461_RS12570) or (B461_RS12560 or B461_RS12600) or (B461_RS12585 or B461_RS12565) or B461_RS08040 or (B461_RS05075 or B461_RS12575 or B461_RS12580).
- L-alanyl-L-histidine [extracellular space] + ATP [cytosol] + H2O [cytosol] -> ADP [cytosol] + L-alanyl-L-histidine [cytosol] + H+ [cytosol] + phosphate [cytosol]. L-alanyl-L-histidine transport via ABC system, encoded by (B461_RS12570 or B461_RS12590) or (B461_RS12560 or B461_RS12600) or (B461_RS12585 or B461_RS12565) or B461_RS08040 or (B461_RS12580 or B461_RS12575 or B461_RS05075).
- L-alanyl-L-leucine [extracellular space] + ATP [cytosol] + H2O [cytosol] -> ADP [cytosol] + L-alanyl-L-leucine [cytosol] + H+ [cytosol] + phosphate [cytosol]. L-alanyl-L-leucine transport via ABC system, encoded by (B461_RS12570 or B461_RS12590) or (B461_RS12600 or B461_RS12560) or (B461_RS12585 or B461_RS12565) or B461_RS08040 or (B461_RS12575 or B461_RS05075 or B461_RS12580).
- L-alanine [extracellular space] <-> L-alanine [cytosol]. Transport of Alanine via Pat4, encoded by 1213725.3.1593.peg or 1213725.3.2353.peg.
- L-alanyl-L-threonine [extracellular space] + ATP [cytosol] + H2O [cytosol] -> ADP [cytosol] + L-alanyl-L-threonine [cytosol] + H+ [cytosol] + phosphate [cytosol]. L-alanyl-L-threonine transport via ABC system, encoded by (B461_RS12570 or B461_RS12590) or (B461_RS12560 or B461_RS12600) or (B461_RS12585 or B461_RS12565) or B461_RS08040 or (B461_RS12575 or B461_RS05075 or B461_RS12580).
- L-alanine [extracellular space] + H+ [extracellular space] -> L-alanine [cytosol] + H+ [cytosol]. L-alanine transport in via proton symport, encoded by B461_RS14395.
- L-alanine [extracellular space] + Sodium [extracellular space] -> L-alanine [cytosol] + Sodium [cytosol]. Alanine-Sodium Symporter, encoded by B461_RS12685.
- Arbutin [extracellular space] + Phosphoenolpyruvate [cytosol] -> Arbutin 6-phosphate [cytosol] + Pyruvate [cytosol]. arbutin transport via PEP:Pyr PTS, encoded by unknown genes and B461_RS13035 and unknown genes.
- L-arabinose [extracellular space] + ATP [cytosol] + H2O [cytosol] -> ADP [cytosol] + L-arabinose [cytosol] + H+ [cytosol] + phosphate [cytosol]. L-arabinose transport via ABC system (EC 3.6.3.17), encoded by B461_RS04960.
- L-arginine [extracellular space] + ATP [cytosol] + H2O [cytosol] -> ADP [cytosol] + L-arginine [cytosol] + H+ [cytosol] + phosphate [cytosol]. L-arginine transport via ABC system (EC 3.6.3.21), encoded by 1213725.3.1750_30.peg.
- L-arginine [extracellular space] + Ornithine [cytosol] <-> L-arginine [cytosol] + Ornithine [extracellular space]. Y+Lat2 Utilized Transport, encoded by 1213725.3.1063.peg or 1213725.3.20.peg or 1213725.3.2549.peg.
- Arsenobetaine [extracellular space] + ATP [cytosol] + H2O [cytosol] -> ADP [cytosol] + Arsenobetaine [cytosol] + H+ [cytosol] + phosphate [cytosol]. arsenobetaine transport in via ABC system, encoded by unknown gene and B461_RS11595 and unknown gene.
- Arsenobetaine [extracellular space] + H+ [extracellular space] <-> Arsenobetaine [cytosol] + H+ [cytosol]. arsenobetaine transport in via proton symport, encoded by B461_RS14360 or B461_RS06690.
- arsenite [extracellular space] <-> arsenite [cytosol]. arsenite transport via diffusion, encoded by B461_RS16395.
- arsenate [extracellular space] <-> arsenate [cytosol]. Arsenate transport via permease, encoded by B461_RS16395.
- L-aspartate [extracellular space] + H+ [extracellular space] <-> L-aspartate [cytosol] + H+ [cytosol]. L-aspartate reversible transport via proton symport, encoded by B461_RS07640.
- ATP [cytosol] + Biotin [extracellular space] + H2O [cytosol] -> ADP [cytosol] + Biotin [cytosol] + H+ [cytosol] + phosphate [cytosol]. Biotin transport via ABC system, no gene assigned.
- Benzamide [extracellular space] + H+ [extracellular space] <-> Benzamide [cytosol] + H+ [cytosol]. Benzamide transport via proton symport, no gene assigned.
- benzoate [cytosol] -> benzoate [extracellular space]. beta-glucuronidase reaction product export Benzoate, no gene assigned.
- calcium(2+) [extracellular space] + H+ [cytosol] -> calcium(2+) [cytosol] + H+ [extracellular space]. Calcium transport via proton antiport, irreversible, no gene assigned.
- ATP [cytosol] + Cadmium [cytosol] + H2O [cytosol] -> ADP [cytosol] + Cadmium [extracellular space] + H+ [cytosol] + phosphate [cytosol]. cadmium transport out via ABC system (EC 3.6.3.3, 3.6.3.46), encoded by B461_RS08475.
- ATP [cytosol] + L-cysteinylglycine [extracellular space] + H2O [cytosol] -> ADP [cytosol] + L-cysteinylglycine [cytosol] + H+ [cytosol] + phosphate [cytosol]. L-cysteinylglycine transport via ABC system, encoded by (B461_RS12590 or B461_RS12570) or (B461_RS12600 or B461_RS12560) or (B461_RS12565 or B461_RS12585) or B461_RS08040 or (B461_RS12575 or B461_RS05075 or B461_RS12580).
- ATP [cytosol] + Choline [extracellular space] + H2O [cytosol] -> ADP [cytosol] + Choline [cytosol] + H+ [cytosol] + phosphate [cytosol]. choline transport via ABC system, encoded by (B461_RS07945 and B461_RS07950 and B461_RS07955 and B461_RS07940) or B461_RS11600.
- Choline [extracellular space] + H+ [extracellular space] <-> Choline [cytosol] + H+ [cytosol]. choline transport via proton symport, reversible, encoded by B461_RS08755.
- ATP [cytosol] + Choline sulfate [extracellular space] + H2O [cytosol] -> ADP [cytosol] + Choline sulfate [cytosol] + H+ [cytosol] + phosphate [cytosol]. Choline ABC transport, encoded by B461_RS07945 and B461_RS07950 and B461_RS07940 and B461_RS07955.
- CO2 [extracellular space] <-> CO2 [cytosol]. CO2 Transporter via Diffusion, no gene assigned.
- Co2+ [cytosol] <-> Co2+ [extracellular space]. cobalt transport in/out via permease (no H+), encoded by B461_RS07610 or B461_RS07460.
- ATP [cytosol] + L-Carnitine [extracellular space] + H2O [cytosol] -> ADP [cytosol] + L-Carnitine [cytosol] + H+ [cytosol] + phosphate [cytosol]. L-carnitine transport via ABC system, encoded by B461_RS07940 and B461_RS07955 and B461_RS07945 and B461_RS07950.
- ATP [cytosol] + crotonobetaine [extracellular space] + H2O [cytosol] -> ADP [cytosol] + crotonobetaine [cytosol] + H+ [cytosol] + phosphate [cytosol]. Crotono-betaine ABC transport, encoded by unknown gene and B461_RS11595 and unknown gene.
- ATP [cytosol] + L-cysteine [extracellular space] + H2O [cytosol] -> ADP [cytosol] + L-cysteine [cytosol] + H+ [cytosol] + phosphate [cytosol]. L-cysteine transport via ABC system (EC 3.6.3.21), encoded by B461_RS07785.
- Cytidine [extracellular space] + H+ [extracellular space] -> Cytidine [cytosol] + H+ [cytosol]. cytidine transport in via proton symport, encoded by B461_RS10585.
- Cytidine [extracellular space] + Sodium [extracellular space] -> Cytidine [cytosol] + Sodium [cytosol]. Cytidine Transport in via Sodium Symport, encoded by B461_RS05445.
- Diacetyl [cytosol] + H+ [extracellular space] -> Diacetyl [extracellular space] + H+ [cytosol]. diacetyl transport out via proton antiport, no gene assigned.
- 2-deoxyadenosine [extracellular space] + H+ [extracellular space] <-> 2-deoxyadenosine [cytosol] + H+ [cytosol]. deoxyadenosine transport in via proton symport reversible, encoded by unknown gene and B461_RS10585.
- D-alanine [extracellular space] + H+ [extracellular space] <-> D-alanine [cytosol] + H+ [cytosol]. D-Alanine Transport via Proton Symport, encoded by (B461_RS16025 or B461_RS07905) or B461_RS14395 or (unknown gene and (B461_RS16025 or B461_RS07905)).
- Deoxycytidine [extracellular space] + H+ [extracellular space] <-> Deoxycytidine [cytosol] + H+ [cytosol]. deoxycytidine transport in via proton symport reversible, encoded by B461_RS10585.
- ATP [cytosol] + Gemcitabine [extracellular space] + H2O [cytosol] -> ADP [cytosol] + Gemcitabine [cytosol] + H+ [cytosol] + phosphate [cytosol]. Gemcitabine (2,2-difluorodeoxycytidine) Purine nucleoside ABC transporter, no gene assigned.
- 2,2-Difluorodeoxyuridine [cytosol] -> 2,2-Difluorodeoxyuridine [extracellular space]. 2,2-Difluorodeoxyuridine export, no gene assigned.
- Deoxyguanosine [extracellular space] + H+ [extracellular space] -> Deoxyguanosine [cytosol] + H+ [cytosol]. deoxyguanosine transport in via proton symport, encoded by B461_RS10585.
- Deoxyinosine [extracellular space] + H+ [extracellular space] -> Deoxyinosine [cytosol] + H+ [cytosol]. deoxyinosine transport in via proton symport, encoded by B461_RS10585.
- ATP [cytosol] + 2-deoxy-D-ribose [extracellular space] + H2O [cytosol] -> ADP [cytosol] + 2-deoxy-D-ribose [cytosol] + H+ [cytosol] + phosphate [cytosol]. Deoxyribose transport via ABC system, encoded by unknown genes and B461_RS05235.
- H+ [extracellular space] + D-serine [extracellular space] <-> H+ [cytosol] + D-serine [cytosol]. d_Serine transport via proton symport, encoded by B461_RS16025 or B461_RS07905.
- Deoxyuridine [extracellular space] + H+ [extracellular space] -> Deoxyuridine [cytosol] + H+ [cytosol]. deoxyuridine transport in via proton symport, encoded by B461_RS10585.
- H+ [extracellular space] + D-lactate [extracellular space] <-> H+ [cytosol] + D-lactate [cytosol]. D-Lactate Transport via Proton Symport, no gene assigned.
- Ethanol [extracellular space] + H+ [extracellular space] <-> Ethanol [cytosol] + H+ [cytosol]. ethanol reversible transport via proton symport, no gene assigned.
- L-Fucose 1-phosphate [extracellular space] + 2 phosphate [cytosol] <-> L-Fucose 1-phosphate [cytosol] + 2 phosphate [extracellular space]. Fucose 1-phosphate transport via phosphate antiport, encoded by B461_RS05000.
- ATP [cytosol] + Fe2+ [extracellular space] + H2O [cytosol] -> ADP [cytosol] + Fe2+ [cytosol] + H+ [cytosol] + phosphate [cytosol]. iron (II) transport via ABC system, encoded by B461_RS08600 or B461_RS08440.
- ATP [cytosol] + Fe3+ [extracellular space] + H2O [cytosol] -> ADP [cytosol] + Fe3+ [cytosol] + H+ [cytosol] + phosphate [cytosol]. iron (III) transport via ABC system (EC 3.6.3.30), no gene assigned.
- Fe3+ [extracellular space] -> Fe3+ [cytosol]. iron III transport, encoded by B461_RS09755 and B461_RS09750.
- ATP [cytosol] + Ferrichrome [extracellular space] + H2O [cytosol] -> ADP [cytosol] + Ferrichrome [cytosol] + H+ [cytosol] + phosphate [cytosol]. Ferrichrome transport via ABC module, encoded by (B461_RS11660 and (B461_RS11650 or B461_RS11655) and B461_RS11665) or unknown genes and B461_RS11205) or (B461_RS06640 and B461_RS06645) or (B461_RS06650 or B461_RS04470 or B461_RS12805).
- ATP [cytosol] + 2 Citrate [extracellular space] + Fe3+ [extracellular space] + H2O [cytosol] -> ADP [cytosol] + 2 Citrate [cytosol] + Fe3+ [cytosol] + H+ [cytosol] + phosphate [cytosol]. iron (III) dicitrate transport via ABC system, encoded by B461_RS11020.
- Formate [extracellular space] + H+ [extracellular space] <-> Formate [cytosol] + H+ [cytosol]. formate transport in via proton symport, encoded by B461_RS05405 or B461_RS07735.
- D-Fructose [extracellular space] + Phosphoenolpyruvate [cytosol] -> D-Fructose 1-phosphate [cytosol] + Pyruvate [cytosol]. D-fructose transport via PEP:Pyr PTS, encoded by unknown gene and B461_RS11490 and B461_RS11490 and B461_RS13035 and B461_RS11490.
- D-Glucose 6-phosphate [extracellular space] + 2 phosphate [cytosol] -> D-Glucose 6-phosphate [cytosol] + 2 phosphate [extracellular space]. Glucose-6-phosphate transport via phosphate antiport, encoded by B461_RS05000.
- galactitol [extracellular space] + Phosphoenolpyruvate [cytosol] -> Galactitol 1-phosphate [cytosol] + Pyruvate [cytosol]. Galactitol transport via PEP:Pyr PTS, encoded by B461_RS05120 and B461_RS05115 and unknown gene and B461_RS05125 and B461_RS13035.
- ATP [cytosol] + D-Galactose [extracellular space] + H2O [cytosol] -> ADP [cytosol] + D-Galactose [cytosol] + H+ [cytosol] + phosphate [cytosol]. D-galactose transport via ABC system (EC 3.6.3.17), no gene assigned.
- D-Glucosamine [extracellular space] + Phosphoenolpyruvate [cytosol] -> D-Glucosamine 6-phosphate [cytosol] + Pyruvate [cytosol]. D-glucosamine transport via PEP:Pyr PTS, encoded by unknown gene and B461_RS13035.
- ATP [cytosol] + gamma-butyrobetaine [extracellular space] + H2O [cytosol] -> ADP [cytosol] + gamma-butyrobetaine [cytosol] + H+ [cytosol] + phosphate [cytosol]. gbbtn[c] ABC transport, encoded by B461_RS11595 and unknown genes.
- D-gluconate [extracellular space] + H+ [extracellular space] <-> D-gluconate [cytosol] + H+ [cytosol]. D-gluconate transport via proton symport, reversible, encoded by B461_RS08220.
- ATP [cytosol] + D-glucose [extracellular space] + H2O [cytosol] -> ADP [cytosol] + D-glucose [cytosol] + H+ [cytosol] + phosphate [cytosol]. D-glucose transport via ABC system (EC 3.6.3.17), encoded by B461_RS04960.
- D-glucose [extracellular space] + Phosphoenolpyruvate [cytosol] -> D-Glucose 6-phosphate [cytosol] + Pyruvate [cytosol]. D-glucose transport via PEP:Pyr PTS, encoded by ((B461_RS08380 or B461_RS04835) and (B461_RS14715 or B461_RS08380 or B461_RS04835) and (B461_RS04835 or B461_RS08380)) or (unknown gene and (B461_RS08380 or B461_RS04835) and (B461_RS08380 or B461_RS14715 or B461_RS04835) and (B461_RS04835 or B461_RS08380) and B461_RS13035) or (B461_RS05100 and B461_RS05100).
- ATP [cytosol] + L-glutamine [extracellular space] + H2O [cytosol] -> ADP [cytosol] + L-glutamine [cytosol] + H+ [cytosol] + phosphate [cytosol]. L-glutamine transport via ABC system (EC 3.6.3.21), encoded by 1213725.3.1749_24.peg.
- ATP [cytosol] + L-glutamate [extracellular space] + H2O [cytosol] -> ADP [cytosol] + L-glutamate [cytosol] + H+ [cytosol] + phosphate [cytosol]. L-glutamate transport via ABC system (EC 3.6.3.21), encoded by B461_RS16845.
- L-glutamate [extracellular space] + H+ [extracellular space] <-> L-glutamate [cytosol] + H+ [cytosol]. L-glutamate transport via proton symport, reversible, encoded by B461_RS07640.
- ATP [cytosol] + Glycyl-L-asparagine [extracellular space] + H2O [cytosol] -> ADP [cytosol] + Glycyl-L-asparagine [cytosol] + H+ [cytosol] + phosphate [cytosol]. Glycyl-L-asparagine transport via ABC system, encoded by (B461_RS12590 or B461_RS12570) or (B461_RS12560 or B461_RS12600) or (B461_RS12585 or B461_RS12565) or B461_RS08040 or (B461_RS05075 or B461_RS12575 or B461_RS12580).
- ATP [cytosol] + Glycyl-L-aspartate [extracellular space] + H2O [cytosol] -> ADP [cytosol] + Glycyl-L-aspartate [cytosol] + H+ [cytosol] + phosphate [cytosol]. Glycyl-L-aspartate transport via ABC system, encoded by (B461_RS12570 or B461_RS12590) or (B461_RS12560 or B461_RS12600) or (B461_RS12585 or B461_RS12565) or B461_RS08040 or (B461_RS12580 or B461_RS05075 or B461_RS12575).
- ATP [cytosol] + glycine betaine [extracellular space] + H2O [cytosol] -> ADP [cytosol] + glycine betaine [cytosol] + H+ [cytosol] + phosphate [cytosol]. Glycine betaine transport via ABC system, encoded by (B461_RS11595 and unknown genes or B461_RS11595.
- glycine betaine [extracellular space] + H+ [extracellular space] <-> glycine betaine [cytosol] + H+ [cytosol]. Glycine betaine transport via proton symport, reversible, encoded by B461_RS06690 or B461_RS14360.
- Glycerol 3-phosphate [extracellular space] + H+ [extracellular space] -> Glycerol 3-phosphate [cytosol] + H+ [cytosol]. glycerol-3-phosphate transport in via proton symport irreversible, encoded by B461_RS09720.
- ATP [cytosol] + Gly-Cys [extracellular space] + H2O [cytosol] -> ADP [cytosol] + Gly-Cys [cytosol] + H+ [cytosol] + phosphate [cytosol]. Gly-Cys ABC transporter, encoded by (B461_RS12570 or B461_RS12590) or (B461_RS12560 or B461_RS12600) or (B461_RS12565 or B461_RS12585) or B461_RS08040 or (B461_RS12580 or B461_RS05075 or B461_RS12575).
- Glycerol [cytosol] <-> Glycerol [extracellular space]. Glycerol Transport via Channel, encoded by B461_RS14105.
- ATP [cytosol] + Glycyl-L-glutamine [extracellular space] + H2O [cytosol] -> ADP [cytosol] + Glycyl-L-glutamine [cytosol] + H+ [cytosol] + phosphate [cytosol]. Glycyl-L-glutamine transport via ABC system, encoded by (B461_RS12590 or B461_RS12570) or (B461_RS12600 or B461_RS12560) or (B461_RS12565 or B461_RS12585) or B461_RS08040 or (B461_RS12575 or B461_RS05075 or B461_RS12580).
- ATP [cytosol] + Glycyl-L-glutamate [extracellular space] + H2O [cytosol] -> ADP [cytosol] + Glycyl-L-glutamate [cytosol] + H+ [cytosol] + phosphate [cytosol]. Glycyl-L-glutamate transport via ABC system, encoded by (B461_RS12570 or B461_RS12590) or (B461_RS12600 or B461_RS12560) or (B461_RS12585 or B461_RS12565) or B461_RS08040 or (B461_RS05075 or B461_RS12575 or B461_RS12580).
- Glycylleucine [extracellular space] + H+ [extracellular space] -> Glycylleucine [cytosol] + H+ [cytosol]. Transport of Glycylleucine by the Apical Pept1 Amino Acid Transporters, encoded by (B461_RS12570 or B461_RS12590) or (B461_RS12560 or B461_RS12600) or (B461_RS12565 or B461_RS12585) or B461_RS08040 or (B461_RS12575 or B461_RS05075 or B461_RS12580).
- ATP [cytosol] + Glycyl-L-methionine [extracellular space] + H2O [cytosol] -> ADP [cytosol] + Glycyl-L-methionine [cytosol] + H+ [cytosol] + phosphate [cytosol]. Glycyl-L-methionine transport via ABC system, encoded by (B461_RS12570 or B461_RS12590) or (B461_RS12600 or B461_RS12560) or (B461_RS12565 or B461_RS12585) or B461_RS08040 or (B461_RS12575 or B461_RS05075 or B461_RS12580).
- ATP [cytosol] + Glycylphenylalanine [extracellular space] + H2O [cytosol] -> ADP [cytosol] + Glycylphenylalanine [cytosol] + H+ [cytosol] + phosphate [cytosol]. Glycyl-L-phenylalanine transport via ABC system, encoded by (B461_RS12590 or B461_RS12570) or (B461_RS12600 or B461_RS12560) or (B461_RS12565 or B461_RS12585) or B461_RS08040 or (B461_RS12580 or B461_RS05075 or B461_RS12575).

Subsystem: Transport, extracellular